finalModels (diCenzo-GC/S_meliloti_pSymA_swapping): genome-scale metabolic model of an organism or community that the file does not name
File finalModels.mat in the GitHub repository diCenzo-GC/S_meliloti_pSymA_swapping.

The model has 1828 reactions, 1531 metabolites and 1618 genes. Metabolites by compartment: cytosol 1263, extracellular space 268.
The model file names no subsystems; reactions are grouped by the subsystem or pathway that their identifiers have in BiGG, VMH, KEGG or MetaCyc, so a group may be only a fragment of its pathway.

Subsystems (reactions, genes):
- Reactions with no subsystem: 453, 370
- Exchange and demand reactions: 292, 0
- Transport: 227, 441
- Purine metabolism: 72, 114
- Pyrimidine metabolism: 50, 41
- Porphyrin and chlorophyll metabolism: 44, 32
- Fatty acid biosynthesis: 38, 39
- Glycine, serine and threonine metabolism: 33, 60
- Arginine and proline metabolism: 31, 35
- Valine, leucine and isoleucine degradation: 25, 26
- Aminoacyl-tRNA biosynthesis: 21, 22
- Pentose phosphate pathway: 21, 35
- Glycolysis / Gluconeogenesis: 20, 36
- Glyoxylate and dicarboxylate metabolism: 19, 43
- Phenylalanine, tyrosine and tryptophan biosynthesis: 19, 20
- Lipopolysaccharide biosynthesis: 18, 8
- Fatty acid elongation: 18, 13
- Pentose and glucuronate interconversions: 16, 23
- Alanine, aspartate and glutamate metabolism: 16, 41
- Galactose metabolism: 16, 24
- Amino sugar and nucleotide sugar metabolism: 16, 25
- Histidine metabolism: 16, 31
- Cysteine and methionine metabolism: 15, 16
- Ubiquinone and other terpenoid-quinone biosynthesis: 14, 13
- Nicotinate and nicotinamide metabolism: 14, 16
- Folate biosynthesis: 13, 12
- Citrate cycle (TCA cycle): 12, 10
- Vitamin B6 metabolism: 12, 10
- Terpenoid backbone biosynthesis: 12, 6
- Pantothenate and CoA biosynthesis: 11, 12
- Starch and sucrose metabolism: 10, 8
- Pyruvate metabolism: 10, 18
- Lysine biosynthesis: 10, 8
- Riboflavin metabolism: 9, 7
- One carbon pool by folate: 9, 13
- Valine, leucine and isoleucine biosynthesis: 9, 6
- Fructose and mannose metabolism: 8, 11
- Methane metabolism: 7, 11
- Thiamine metabolism: 7, 9
- Streptomycin biosynthesis: 7, 15
- Benzoate degradation: 7, 12
- Nitrogen metabolism: 7, 16
- Glutathione metabolism: 6, 11
- Phenylalanine metabolism: 6, 11
- Tyrosine metabolism: 6, 5
- Inositol phosphate metabolism: 6, 9
- Lysine degradation: 6, 8
- Glycerophospholipid metabolism: 6, 7
- Glycerolipid metabolism: 6, 22
- Propanoate metabolism: 6, 8
- Peptidoglycan biosynthesis: 6, 4
- Ascorbate and aldarate metabolism: 5, 3
- Carbon fixation in photosynthetic organisms: 5, 13
- Fatty Acid Degradation: 5, 14
- beta-Alanine metabolism: 4, 5
- Biotin metabolism: 4, 4
- Sulfur metabolism: 3, 3
- D-Glutamine and D-glutamate metabolism: 3, 3
- D-Alanine metabolism: 3, 6
- L-idonate degradation: 3, 3
- Carotenoid biosynthesis: 3, 1
- Naphthalene degradation: 3, 1
- (aminomethyl)phosphonate degradation: 2, 2
- Phosphonate and phosphinate metabolism: 2, 2
- Cyanoamino acid metabolism: 2, 2
- superpathway of chorismate metabolism: 2, 1
- superpathway of fatty acid biosynthesis II (plant): 2, 3
- Lipid A-core biosynthesis (E. coli K-12): 2, 0
- Butanoate metabolism: 2, 7
- Taurine and hypotaurine metabolism: 2, 4
- Tryptophan metabolism: 2, 2
- Synthesis and degradation of ketone bodies: 2, 2
- Butirosin and neomycin biosynthesis: 2, 1
- long-chain fatty acid activation: 2, 4
- glycerol-3-phosphate to cytochrome bo oxidase electron transfer: 2, 1
- succinoglycan biosynthesis: 1, 1
- superpathway of trimethylamine degradation: 1, 1
- L-lysine biosynthesis I: 1, 4
- catechol degradation to beta-ketoadipate: 1, 1
- molybdenum cofactor biosynthesis: 1, 3
- superoxide radicals degradation: 1, 2
- Carbon fixation pathways in prokaryotes: 1, 4
- Dioxin degradation: 1, 1
- pentose phosphate pathway (oxidative branch) I: 1, 1
- trehalose biosynthesis I: 1, 1
- choline-O-sulfate degradation: 1, 1
- superpathway of (Kdo)2-lipid A biosynthesis: 1, 2
- Tropane, piperidine and pyridine alkaloid biosynthesis: 1, 0
- L-valine degradation I: 1, 1
- Aminobenzoate degradation: 1, 4
- Biosynthesis of siderophore group nonribosomal peptides: 1, 1
- Selenocompound metabolism: 1, 1
- aminopropanol phosphate biosynthesis II: 1, 0
- Polycyclic aromatic hydrocarbon degradation: 1, 1
- superpathway of histidine, purine, and pyrimidine biosynthesis: 1, 1
- aerobic respiration I (cytochrome c): 1, 2
- ATP biosynthesis: 1, 10
- superpathway of phospholipid biosynthesis I (bacteria): 1, 2

Biomass reaction Bulk soil biomass reaction: 0.0001 CoA + 0.0001 NADH + 0.0001 NAD + 0.0001 NADP + 0.0001 NADPH + 0.0001 Pyridoxal phosphate + 0.0001 Mg + 0.0001 fe3 + 0.0001 Fe2+ + 0.0001 K+ + 0.0001 Zn2+ + 0.017751 Peptidoglycan polymer (n subunits) + 0.0001 Ubiquinone-8 + 0.0001 GSH + 5.2742e-05 Spermidine + 0.0001 Mn2+ + 0.0001 Tetrahydrofolate + 0.0001 FAD + 0.0001 FADH2 + 0.0001 TPP + 0.012899 Phosphatidylglycerol dioctadec-11-enoyl + 0.0001 5-10-Methylenetetrahydrofolate + 0.00026356 Putrescine + 0.0001 PAN + 0.02467 Glycogen + 0.0001 Calomide + 0.0001 Co2+ + 0.0001 Folate + 0.0033073 1,2-Diacyl-sn-glycerol dioctadec-11-enoyl + 0.0001 Riboflavin + 0.043525 phosphatidylethanolamine dioctadec-11-enoyl + 0.0001 Na+ + 0.0001 BIOT + 0.0001 Holo-[carboxylase] + 0.0001 Oxidized glutathione + 0.0001 Ca2+ + 0.0071853 core oligosaccharide lipid A + 0.0027253 cardiolipin tetraoctadec-11-enoyl + 0.097369 Lecithin + 0.0033778 cpdOL + 1.0222 Poly-beta-hydroxybutyrate + 0.024919 cpdEPSLn + 0.0062297 cpdEPSHn + 0.00090612 DNA + 0.0022966 RNA + 0.00045458 Protein => 0.017751 Peptidoglycan polymer (n-1 subunits) + 0.02467 glycogen(n-1) + Biomass + 1.0222 ((R)-3-Hydroxybutanoyl)(n-2) + 0.024919 cpdEPSLn1 + 0.0062297 cpdEPSHn1

Biomass reaction Rhizosphere soil biomass reaction: 0.017751 Peptidoglycan polymer (n subunits) + 5.2742e-05 Spermidine + 0.012899 Phosphatidylglycerol dioctadec-11-enoyl + 0.00026356 Putrescine + 0.02467 Glycogen + 0.0033073 1,2-Diacyl-sn-glycerol dioctadec-11-enoyl + 0.043525 phosphatidylethanolamine dioctadec-11-enoyl + 0.0071853 core oligosaccharide lipid A + 0.0027253 cardiolipin tetraoctadec-11-enoyl + 0.097369 Lecithin + 0.0033778 cpdOL + 1.0222 Poly-beta-hydroxybutyrate + 0.049837 cpdEPSLn + 0.012459 cpdEPSHn + 0.00090612 DNA + 0.0022966 RNA + 0.00045458 Protein + 0.0008927 cpdNodF => 0.017751 Peptidoglycan polymer (n-1 subunits) + 0.02467 glycogen(n-1) + Biomass + 1.0222 ((R)-3-Hydroxybutanoyl)(n-2) + 0.049837 cpdEPSLn1 + 0.012459 cpdEPSHn1